# Metabolic pathways - Bacillus subtilis XF-1 (part 7 of 7)
KEGG pathway bsx01100
Organism: Bacillus subtilis XF-1 (Prokaryotes > Bacteria > Bacilli > Bacillus)
The steps and any description are KEGG's general ones. This genome's genes are matched to them by orthology.

[Further reactions]
* Raffinose <=> Sucrose. Raffinose + H2O <=> D-Galactose + Sucrose (R01103, EC 3.2.1.22). Catalysed by alpha-galactosidase: melA (C663_2877).
* Raffinose <=> Melibiose. Raffinose + H2O <=> Melibiose + D-Fructose (R02410, EC 3.2.1.26). Catalysed by beta-fructofuranosidase: sacA.
* Melibiose <=> D-Glucose. Melibiose + H2O <=> D-Galactose + D-Glucose (R01101, EC 3.2.1.22). Catalysed by alpha-galactosidase: melA.
* Stachyose <=> D-Gal alpha 1->6D-Gal alpha 1->6D-Glucose. Stachyose + H2O <=> D-Gal alpha 1->6D-Gal alpha 1->6D-Glucose + D-Fructose (R03635, EC 3.2.1.26). Catalysed by beta-fructofuranosidase: sacA.
* D-Gal alpha 1->6D-Gal alpha 1->6D-Glucose <=> D-Galactose. D-Gal alpha 1->6D-Gal alpha 1->6D-Glucose + H2O <=> D-Galactose + Melibiose (R05549, EC 3.2.1.22). Catalysed by alpha-galactosidase: melA.
* Raffinose <=> Stachyose. Stachyose + H2O <=> Raffinose + D-Galactose (R03634, EC 3.2.1.22). Catalysed by alpha-galactosidase: melA.
* sn-Glycerol 3-phosphate <=> Glycerone phosphate. sn-Glycerol 3-phosphate + NAD+ <=> Glycerone phosphate + NADH + H+ (R00842, EC 1.1.1.94). Catalysed by glycerol-3-phosphate dehydrogenase (NAD(P)+): gpsA (C663_2156).
* sn-Glycerol 3-phosphate <=> Glycerone phosphate. sn-Glycerol 3-phosphate + NADP+ <=> Glycerone phosphate + NADPH + H+ (R00844, EC 1.1.1.94). Catalysed by glycerol-3-phosphate dehydrogenase (NAD(P)+): gpsA.
* sn-Glycerol 3-phosphate <=> Glycerol. ATP + Glycerol <=> ADP + sn-Glycerol 3-phosphate (R00847, EC 2.7.1.30). Catalysed by glycerol kinase: glpK (C663_0952).
* sn-Glycerol 3-phosphate <=> Glycerone phosphate. sn-Glycerol 3-phosphate + FAD <=> Glycerone phosphate + FADH2 (R00848, EC 1.1.5.3). Catalysed by glycerol-3-phosphate dehydrogenase: glpD (C663_0953).
* sn-Glycerol 3-phosphate <=> 1-Acyl-sn-glycerol 3-phosphate. Acyl phosphate + sn-Glycerol 3-phosphate <=> 1-Acyl-sn-glycerol 3-phosphate + Orthophosphate (R12241, EC 2.3.1.275). Catalysed by acyl phosphate:glycerol-3-phosphate acyltransferase: yneS (C663_1861).
* 1,2-Diacyl-sn-glycerol <=> Phosphatidate. ATP + 1,2-Diacyl-sn-glycerol <=> ADP + Phosphatidate (R02240, EC 2.7.1.107). Catalysed by diacylglycerol kinase (ATP): dagK (C663_0696).
* 1,2-Diacyl-sn-glycerol <=> 3-D-Glucosyl-1,2-diacylglycerol. UDP-glucose + 1,2-Diacyl-sn-glycerol <=> UDP + 3-D-Glucosyl-1,2-diacylglycerol (R02689, EC 2.4.1.315). Catalysed by processive 1,2-diacylglycerol beta-glucosyltransferase: ugtP (C663_2064).
* 3-D-Glucosyl-1,2-diacylglycerol <=> Diglucosyldiacylglycerol. 3-D-Glucosyl-1,2-diacylglycerol + UDP-glucose <=> Diglucosyldiacylglycerol + UDP (R04377, EC 2.4.1.315). Catalysed by processive 1,2-diacylglycerol beta-glucosyltransferase: ugtP.
* Diglucosyldiacylglycerol <=> Glycerophosphoglycoglycerolipid. Phosphatidylglycerol + Diglucosyldiacylglycerol <=> 1,2-Diacyl-sn-glycerol + Glycerophosphoglycoglycerolipid (R05081, EC 2.7.8.20). Catalysed by lipoteichoic acid synthase: C663_0752, yflE (C663_0795), C663_2368, yvgJ (C663_3205).
* alpha-Kojibiosyldiacylglycerol <=> Glycerophosphoglycoglycerolipid. Phosphatidylglycerol + alpha-Kojibiosyldiacylglycerol <=> 1,2-Diacyl-sn-glycerol + Glycerophosphoglycoglycerolipid (R10849, EC 2.7.8.20). Catalysed by lipoteichoic acid synthase: C663_0752, yflE, C663_2368, yvgJ.
* N-Acetyl-D-glucosamine 6-phosphate <=> D-Glucosamine 6-phosphate. N-Acetyl-D-glucosamine 6-phosphate + H2O <=> D-Glucosamine 6-phosphate + Acetate (R02059, EC 3.5.1.25). Catalysed by N-acetylglucosamine-6-phosphate deacetylase: nagA (C663_3390).
* N-Acetyl-D-glucosamine 6-phosphate <=> N-Acetylmuramic acid 6-phosphate. (R)-Lactate + N-Acetyl-D-glucosamine 6-phosphate <=> N-Acetylmuramic acid 6-phosphate + H2O (R08555, EC 4.2.1.126). Catalysed by N-acetylmuramic acid 6-phosphate etherase: murQ (C663_0169).
* 3-(Methylthio)propanoate <=> 1,2-Dihydroxy-5-(methylthio)pent-1-en-3-one. 1,2-Dihydroxy-5-(methylthio)pent-1-en-3-one + Oxygen <=> 3-(Methylthio)propanoate + Formate + CO (R07363, EC 1.13.11.53). Catalysed by 1,2-dihydroxy-3-keto-5-methylthiopentene dioxygenase: mtnD.
* Phytic acid <=> D-myo-Inositol 1,2,4,5,6-pentakisphosphate. Phytic acid + H2O <=> D-myo-Inositol 1,2,4,5,6-pentakisphosphate + Orthophosphate (R03371, EC 3.1.3.8). Catalysed by 3-phytase: phy (C663_2039).
* Lactosylceramide <=> Globotriaosylceramide. H2O + Globotriaosylceramide <=> D-Galactose + Lactosylceramide (R05961, EC 3.2.1.22). Catalysed by alpha-galactosidase: melA.
* Pectate <=> 4-(4-Deoxy-alpha-D-gluc-4-enuronosyl)-D-galacturonate. Pectate <=> 4-(4-Deoxy-alpha-D-gluc-4-enuronosyl)-D-galacturonate + Pectate (R02361, EC 4.2.2.2). Catalysed by pectate lyase: pel (C663_0779); pectate lyase C: pelC (C663_3384).
* 5-Dehydro-4-deoxy-D-glucuronate <=> (4S)-4,6-Dihydroxy-2,5-dioxohexanoate (R04383, EC 5.3.1.17). Catalysed by 4-deoxy-L-threo-5-hexosulose-uronate ketol-isomerase: kduI (C663_2086).
* CDP-diacylglycerol <=> Phosphatidylglycerophosphate. CDP-diacylglycerol + sn-Glycerol 3-phosphate <=> CMP + Phosphatidylglycerophosphate (R01801, EC 2.7.8.5). Catalysed by CDP-diacylglycerol---glycerol-3-phosphate 3-phosphatidyltransferase: pgsA (C663_1735).
* Phosphatidylglycerophosphate <=> Phosphatidylglycerol. Phosphatidylglycerophosphate + H2O <=> Phosphatidylglycerol + Orthophosphate (R02029, EC 3.1.3.27). Catalysed by phosphatidylglycerophosphatase: yqeG (C663_2452).
* Cardiolipin <=> Phosphatidylglycerol. 2 Phosphatidylglycerol <=> Cardiolipin + Glycerol (R07390, EC 2.7.8.-). Catalysed by cardiolipin synthase A/B: ywnE (C663_3554), ywjE (C663_3619), ywiE (C663_3624).
* D-Glucose 6-phosphate <=> D-Glucose. ATP + D-Glucose <=> ADP + D-Glucose 6-phosphate (R00299, EC 2.7.1.2). Catalysed by glucokinase: glcK.
* D-Glucose 6-phosphate <=> D-Fructose 6-phosphate (R00771, EC 5.3.1.9). Catalysed by glucose-6-phosphate isomerase: pgi.
* D-Ornithine <=> 5-Amino-2-oxopentanoic acid. D-Ornithine + 2-Oxo acid <=> 5-Amino-2-oxopentanoic acid + D-Amino acid (R02459, EC 2.6.1.21). Catalysed by D-alanine transaminase: dat.
* Lactosylceramide <=> Glucosylceramide. Lactosylceramide + H2O <=> Glucosylceramide + D-Galactose (R03355, EC 3.2.1.23). Catalysed by beta-galactosidase: yesZ.
* Glutathione <=> Cys-Gly. Glutathione + H2O <=> Cys-Gly + L-Glutamate (R00494, EC 3.4.19.13). Catalysed by gamma-glutamyltranspeptidase / glutathione hydrolase: ggt (C663_1903), ywrD (C663_3505).
* Cys-Gly <=> Glycine + L-Cysteine. Cys-Gly + H2O <=> L-Cysteine + Glycine (R00899, EC 3.4.11.1). Catalysed by leucyl aminopeptidase: pepA (C663_3064).
* Glutathione <=> (5-L-Glutamyl)-L-amino acid. Glutathione + L-Amino acid <=> Cys-Gly + (5-L-Glutamyl)-L-amino acid (R01262, EC 2.3.2.2). Catalysed by gamma-glutamyltranspeptidase / glutathione hydrolase: ggt, ywrD.
* R-S-Glutathione <=> R-S-Cysteinylglycine. R-S-Glutathione + H2O <=> R-S-Cysteinylglycine + L-Glutamate (R03916, EC 2.3.2.2). Catalysed by gamma-glutamyltranspeptidase / glutathione hydrolase: ggt, ywrD.
* R-S-Cysteinylglycine <=> S-Substituted L-cysteine. R-S-Cysteinylglycine + H2O <=> S-Substituted L-cysteine + Glycine (R04951, EC 3.4.11.1). Catalysed by leucyl aminopeptidase: pepA.
* Glutathione disulfide <=> Glutathione. Hydrogen peroxide + 2 Glutathione <=> Glutathione disulfide + 2 H2O (R00274, EC 1.11.1.9). Catalysed by glutathione peroxidase: bsaA (C663_2062).
* Nitroalkane <=> Nitrite. Ethylnitronate + Oxygen + Reduced FMN <=> Acetaldehyde + Nitrite + FMN + H2O (R00025, EC 1.13.12.16). Catalysed by nitronate monooxygenase: yrpB (C663_2516).
* (R)-Malate <=> Pyruvate. (R)-Malate + NAD+ <=> Pyruvate + CO2 + NADH + H+ (R00215, EC 1.1.1.83). Catalysed by tartrate dehydrogenase/decarboxylase / D-malate dehydrogenase: ycsA (C663_0394).
* 4-Hydroxy-2-oxoglutarate <=> Glyoxylate. 4-Hydroxy-2-oxoglutarate <=> Pyruvate + Glyoxylate (R00470, EC 4.1.3.42). Catalysed by 2-dehydro-3-deoxyphosphogluconate aldolase / (4S)-4-hydroxy-2-oxoglutarate aldolase: kdgA.
* L-Asparagine <=> L-Aspartate. L-Asparagine + H2O <=> L-Aspartate + Ammonia (R00485, EC 3.5.1.1). Catalysed by L-asparaginase: ansZ (C663_0260), ansA (C663_2235).
* L-Asparagine <=> L-Aspartate. ATP + L-Aspartate + L-Glutamine + H2O <=> AMP + Diphosphate + L-Asparagine + L-Glutamate (R00578, EC 6.3.5.4). Catalysed by asparagine synthase (glutamine-hydrolysing): asnO (C663_1103).
* ITP <=> IMP. ITP + H2O <=> IMP + Diphosphate (R00720, EC 3.6.1.66). Catalysed by XTP/dITP diphosphohydrolase: ysnA.
* ITP <=> IDP. ATP + IDP <=> ADP + ITP (R00722, EC 2.7.4.6). Catalysed by nucleoside-diphosphate kinase: ndk.
* Ethanol <=> Acetaldehyde. Ethanol + NADP+ <=> Acetaldehyde + NADPH + H+ (R00746, EC 1.1.1.2). Catalysed by alcohol dehydrogenase (NADP+): adhA (C663_2535).
* Ethanol <=> Acetaldehyde. Ethanol + NAD+ <=> Acetaldehyde + NADH + H+ (R00754, EC 1.1.1.1). Catalysed by S-(hydroxymethyl)glutathione dehydrogenase / alcohol dehydrogenase: adhB.
* Maltose 6'-phosphate <=> D-Glucose 6-phosphate. H2O + Maltose 6'-phosphate <=> D-Glucose + D-Glucose 6-phosphate (R00838, EC 3.2.1.122). Catalysed by maltose-6'-phosphate glucosidase: glvA.
* D-Sorbitol <=> D-Fructose. D-Sorbitol + NAD+ <=> D-Fructose + NADH + H+ (R00875, EC 1.1.1.14). Catalysed by L-iditol 2-dehydrogenase: gutB.
* D-Ribose <=> D-Ribose 5-phosphate. ATP + D-Ribose <=> ADP + D-Ribose 5-phosphate (R01051, EC 2.7.1.15). Catalysed by ribokinase: rbsK (C663_3487).
* ADP-ribose <=> D-Ribose 5-phosphate. ADP-ribose + H2O <=> AMP + D-Ribose 5-phosphate (R01054, EC 3.6.1.13, 3.6.1.-). Catalysed by ADP-ribose diphosphatase: nudF (C663_2239).
* Butanoylphosphate <=> Butanoyl-CoA. Butanoyl-CoA + Orthophosphate <=> CoA + Butanoylphosphate (R01174, EC 2.3.1.19). Catalysed by phosphate butyryltransferase: ptb (C663_2290).
* 2-Oxosuccinamate <=> Oxaloacetate. 2-Oxosuccinamate + H2O <=> Oxaloacetate + Ammonia (R00348, EC 3.5.1.3). Catalysed by omega-amidase: mtnU.
* Acyl-[acyl-carrier protein] <=> trans-2,3-Dehydroacyl-[acyl-carrier protein]. Acyl-[acyl-carrier protein] + NADP+ <=> trans-2,3-Dehydroacyl-[acyl-carrier protein] + NADPH + H+ (R01404, EC 1.3.1.10, 1.3.1.104). Catalysed by enoyl-[acyl-carrier protein] reductase I: fabI; enoyl-[acyl-carrier protein] reductase III: fabL.
* 1,4-beta-D-Xylan <=> D-Xylose. D-Xylose + 1,4-beta-D-Xylan <=> 1,4-beta-D-Xylan + H2O (R01433, EC 3.2.1.37). Catalysed by xylan 1,4-beta-xylosidase: xynB (C663_1813).
* D-Xylose <=> D-Xylulose (R01432, EC 5.3.1.5). Catalysed by xylose isomerase: xylA.
* Cob(I)alamin <=> Cobamide coenzyme. ATP + Cob(I)alamin <=> Triphosphate + Cobamide coenzyme (R01492, EC 2.5.1.17). Catalysed by cob(I)alamin adenosyltransferase: C663_3180.
* Deoxycytidine <=> dCMP. dCMP + H2O <=> Deoxycytidine + Orthophosphate (R01664, EC 3.1.3.5). Catalysed by 5'-nucleotidase: yunD; 2',3'-cyclic-nucleotide 2'-phosphodiesterase / 3'-nucleotidase / 5'-nucleotidase: cpdB.
* Deoxycytidine <=> dCMP. ATP + Deoxycytidine <=> ADP + dCMP (R01666, EC 2.7.1.74). Catalysed by deoxyadenosine/deoxycytidine kinase: dck.
* Butanoylphosphate <=> Butanoic acid. ATP + Butanoic acid <=> ADP + Butanoylphosphate (R01688, EC 2.7.2.7). Catalysed by butyrate kinase: buk (C663_2288).
* Butanoic acid <=> Butanoyl-CoA. Butanoyl-CoA + Acetate <=> Butanoic acid + Acetyl-CoA (R01179, EC 2.8.3.8). Catalysed by acetate CoA/acetoacetate CoA-transferase alpha subunit: atoD; acetate CoA/acetoacetate CoA-transferase beta subunit: yodR.
* (R)-S-Lactoylglutathione <=> (R)-Lactate. (R)-S-Lactoylglutathione + H2O <=> Glutathione + (R)-Lactate (R01736, EC 3.1.2.6). Catalysed by hydroxyacylglutathione hydrolase: yqgX (C663_2363).
* 2-Keto-D-gluconic acid <=> D-Gluconic acid. D-Gluconic acid + NADP+ <=> 2-Keto-D-gluconic acid + NADPH + H+ (R01739, EC 1.1.1.215). Catalysed by glyoxylate/hydroxypyruvate/2-ketogluconate reductase: yvcT.
* O-Acetyl-L-homoserine <=> L-Homoserine. Acetyl-CoA + L-Homoserine <=> CoA + O-Acetyl-L-homoserine (R01776, EC 2.3.1.31). Catalysed by homoserine O-succinyltransferase/O-acetyltransferase: metA.
* O-Acetyl-L-homoserine <=> L-Homocysteine. O-Acetyl-L-homoserine + Thiosulfate + Thioredoxin + H+ <=> L-Homocysteine + Sulfite + Thioredoxin disulfide + Acetate (R02026). Catalysed by cystathionine gamma-synthase: metB.
* Imidazole-4-acetaldehyde <=> Imidazole-4-acetate. Imidazole-4-acetaldehyde + NAD+ + H2O <=> Imidazole-4-acetate + NADH + H+ (R04065, EC 1.2.1.3). Catalysed by aldehyde dehydrogenase (NAD+): dhaS, ywdH, aldY, aldX.
* N-Methylhistamine <=> Methylimidazole acetaldehyde. N-Methylhistamine + H2O + Oxygen <=> Methylimidazole acetaldehyde + Ammonia + Hydrogen peroxide (R04674, EC 1.4.3.4). Catalysed by monoamine oxidase: C663_1953.
* (S)-Lactaldehyde <=> Methylglyoxal. (S)-Lactaldehyde + NADP+ <=> Methylglyoxal + NADPH + H+ (R02260, EC 1.1.1.283). Catalysed by methylglyoxal/glyoxal reductase: ytbE (C663_2750), yvgN (C663_3209).
* Nicotinamide-beta-riboside <=> Nicotinamide. Nicotinamide-beta-riboside + Orthophosphate <=> Nicotinamide + alpha-D-Ribose 1-phosphate (R02294, EC 2.4.2.1). Catalysed by purine-nucleoside phosphorylase: punA; purine-nucleoside phosphorylase: deoD.
* Nicotinamide-beta-riboside <=> Nicotinamide D-ribonucleotide. Nicotinamide D-ribonucleotide + H2O <=> Nicotinamide-beta-riboside + Orthophosphate (R02323, EC 3.1.3.5). Catalysed by 5'-nucleotidase: yunD; 2',3'-cyclic-nucleotide 2'-phosphodiesterase / 3'-nucleotidase / 5'-nucleotidase: cpdB.
* Nicotinamide D-ribonucleotide <=> NAD+. ATP + Nicotinamide D-ribonucleotide <=> Diphosphate + NAD+ (R00137, EC 2.7.7.18). Catalysed by nicotinate-nucleotide adenylyltransferase: nadD.
* L-Rhamnose <=> L-Rhamnulose (R02437, EC 5.3.1.14). Catalysed by L-rhamnose isomerase: rhaA (C663_2971).
* L-Rhamnulose <=> L-Rhamnulose 1-phosphate. ATP + L-Rhamnulose <=> ADP + L-Rhamnulose 1-phosphate (R03014, EC 2.7.1.5). Catalysed by rhamnulokinase: rhaB.
* Deoxycytidine <=> Deoxyuridine. Deoxycytidine + H2O <=> Deoxyuridine + Ammonia (R02485, EC 3.5.4.5). Catalysed by cytidine deaminase: cdd.
* Deoxyuridine <=> dUMP. ATP + Deoxyuridine <=> ADP + dUMP (R02099, EC 2.7.1.21). Catalysed by thymidine kinase: tdk.
* Deoxyuridine <=> dUMP. dUMP + H2O <=> Deoxyuridine + Orthophosphate (R02102, EC 3.1.3.5). Catalysed by 5'-nucleotidase: yunD; 2',3'-cyclic-nucleotide 2'-phosphodiesterase / 3'-nucleotidase / 5'-nucleotidase: cpdB.
* Deoxyuridine <=> Uracil. Deoxyuridine + Orthophosphate <=> Uracil + 2-Deoxy-D-ribose 1-phosphate (R02484, EC 2.4.2.2, 2.4.2.1). Catalysed by pyrimidine-nucleoside phosphorylase: pdp; purine-nucleoside phosphorylase: punA; purine-nucleoside phosphorylase: deoD.
* (R)-S-Lactoylglutathione <=> Methylglyoxal. (R)-S-Lactoylglutathione <=> Glutathione + Methylglyoxal (R02530, EC 4.4.1.5). Catalysed by lactoylglutathione lyase: yetH (C663_0744), yraH (C663_2527), ysfE (C663_2715), ywbC (C663_3745), yyaH (C663_4015).
* Mannitol <=> D-Mannitol 1-phosphate. Protein N(pi)-phospho-L-histidine + Mannitol <=> Protein histidine + D-Mannitol 1-phosphate (R02704, EC 2.7.1.197). Catalysed by mannitol PTS system EIIA component: mtlF (C663_0392); mannitol PTS system EIICBA or EIICB component: mtlA (C663_0391).
* beta-D-Fructose 6-phosphate <=> alpha-D-Glucose 6-phosphate. alpha-D-Glucose 6-phosphate <=> beta-D-Fructose 6-phosphate (R02740, EC 5.3.1.9). Catalysed by glucose-6-phosphate isomerase: pgi.
* 2-Deoxy-D-ribose 1-phosphate <=> 2-Deoxy-D-ribose 5-phosphate (R02749, EC 5.4.2.7). Catalysed by phosphopentomutase: drm.
* 2-Deoxy-D-ribose 5-phosphate <=> D-Glyceraldehyde 3-phosphate. 2-Deoxy-D-ribose 5-phosphate <=> D-Glyceraldehyde 3-phosphate + Acetaldehyde (R01066, EC 4.1.2.4). Catalysed by deoxyribose-phosphate aldolase: deoC (C663_3862).
* 2-Deoxy-D-ribose 5-phosphate <=> Deoxyribose. 2-Deoxy-D-ribose 5-phosphate + ADP <=> Deoxyribose + ATP (R02750, EC 2.7.1.15). Catalysed by ribokinase: rbsK.
* 3-Oxoacyl-[acyl-carrier protein] <=> (3R)-3-Hydroxyacyl-[acyl-carrier protein]. (3R)-3-Hydroxyacyl-[acyl-carrier protein] + NADP+ <=> 3-Oxoacyl-[acyl-carrier protein] + NADPH + H+ (R02767, EC 1.1.1.100). Catalysed by 3-oxoacyl-[acyl-carrier protein] reductase: fabG, ymfI, ytkK, yusR, yvaG.
* (3R)-3-Hydroxyacyl-[acyl-carrier protein] <=> trans-2,3-Dehydroacyl-[acyl-carrier protein]. (3R)-3-Hydroxyacyl-[acyl-carrier protein] <=> trans-2,3-Dehydroacyl-[acyl-carrier protein] + H2O (R10208, EC 4.2.1.59). Catalysed by 3-hydroxyacyl-[acyl-carrier-protein] dehydratase: fabZ.
* UDP-N-acetylmuramoyl-L-alanine <=> UDP-N-acetylmuramoyl-L-alanyl-D-glutamate. ATP + UDP-N-acetylmuramoyl-L-alanine + D-Glutamate <=> ADP + Orthophosphate + UDP-N-acetylmuramoyl-L-alanyl-D-glutamate (R02783, EC 6.3.2.9). Catalysed by UDP-N-acetylmuramoylalanine--D-glutamate ligase: murD (C663_1564).
* UDP-N-acetylmuramoyl-L-alanyl-gamma-D-glutamyl-L-lysine <=> UDPMurNAc(oyl-L-Ala-D-gamma-Glu-L-Lys-D-Ala-D-Ala). ATP + UDP-N-acetylmuramoyl-L-alanyl-gamma-D-glutamyl-L-lysine + D-Alanyl-D-alanine <=> ADP + Orthophosphate + UDPMurNAc(oyl-L-Ala-D-gamma-Glu-L-Lys-D-Ala-D-Ala) (R04573, EC 6.3.2.10). Catalysed by UDP-N-acetylmuramoyl-tripeptide--D-alanyl-D-alanine ligase: murF.
* UDPMurNAc(oyl-L-Ala-D-gamma-Glu-L-Lys-D-Ala-D-Ala) <=> MurAc(oyl-L-Ala-D-gamma-Glu-L-Lys-D-Ala-D-Ala)-diphospho-undecaprenol. UDPMurNAc(oyl-L-Ala-D-gamma-Glu-L-Lys-D-Ala-D-Ala) + di-trans,poly-cis-Undecaprenyl phosphate <=> UMP + MurAc(oyl-L-Ala-D-gamma-Glu-L-Lys-D-Ala-D-Ala)-diphospho-undecaprenol (R05629, EC 2.7.8.13). Catalysed by phospho-N-acetylmuramoyl-pentapeptide-transferase: mraY.
* MurAc(oyl-L-Ala-D-gamma-Glu-L-Lys-D-Ala-D-Ala)-diphospho-undecaprenol <=> Undecaprenyl-diphospho-N-acetylmuramoyl-(N-acetylglucosamine)-L-alanyl-gamma-D-glutamyl-L-lysyl-D-alanyl-D-alanine. MurAc(oyl-L-Ala-D-gamma-Glu-L-Lys-D-Ala-D-Ala)-diphospho-undecaprenol + UDP-N-acetyl-alpha-D-glucosamine <=> Undecaprenyl-diphospho-N-acetylmuramoyl-(N-acetylglucosamine)-L-alanyl-gamma-D-glutamyl-L-lysyl-D-alanyl-D-alanine + UDP (R05662, EC 2.4.1.227). Catalysed by UDP-N-acetylglucosamine--N-acetylmuramyl-(pentapeptide) pyrophosphoryl-undecaprenol N-acetylglucosamine transferase: murG.
* XTP <=> Xanthosine 5'-phosphate. XTP + H2O <=> Xanthosine 5'-phosphate + Diphosphate (R02720, EC 3.6.1.66). Catalysed by XTP/dITP diphosphohydrolase: ysnA.
* 5-Hydroxyindoleacetaldehyde <=> Serotonin. Serotonin + H2O + Oxygen <=> 5-Hydroxyindoleacetaldehyde + Ammonia + Hydrogen peroxide (R02908, EC 1.4.3.4). Catalysed by monoamine oxidase: C663_1953.
* Pantetheine <=> Pantetheine 4'-phosphate. ATP + Pantetheine <=> ADP + Pantetheine 4'-phosphate (R02971, EC 2.7.1.33). Catalysed by type I pantothenate kinase: coaA; type III pantothenate kinase: coaX.
* 3-Mercaptolactate <=> Mercaptopyruvate. 3-Mercaptolactate + NAD+ <=> Mercaptopyruvate + NADH + H+ (R03104, EC 1.1.1.27). Catalysed by L-lactate dehydrogenase: ldh.
* UDP-N-acetylmuramoyl-L-alanine <=> UDP-N-acetylmuramate. ATP + UDP-N-acetylmuramate + L-Alanine <=> ADP + Orthophosphate + UDP-N-acetylmuramoyl-L-alanine (R03193, EC 6.3.2.8). Catalysed by UDP-N-acetylmuramate--alanine ligase: murC (C663_2827).
* O-Acetyl-L-homoserine <=> L-Cystathionine. O-Acetyl-L-homoserine + L-Cysteine <=> L-Cystathionine + Acetate (R03217, EC 2.5.1.48). Catalysed by cystathionine gamma-synthase: metB.
* 4-Trimethylammoniobutanal <=> 4-Trimethylammoniobutanoate. 4-Trimethylammoniobutanal + NAD+ + H2O <=> 4-Trimethylammoniobutanoate + NADH + H+ (R03283, EC 1.2.1.3). Catalysed by aldehyde dehydrogenase (NAD+): dhaS, ywdH, aldY, aldX.
* 3-Hydroxyphenylacetate <=> 3,4-Dihydroxyphenylacetate. 3-Hydroxyphenylacetate + Oxygen + NADH + H+ <=> 3,4-Dihydroxyphenylacetate + NAD+ + H2O (R03299, EC 1.14.14.9). Catalysed by 4-hydroxyphenylacetate 3-monooxygenase: C663_1926.
* 2-Carboxy-2,5-dihydro-5-oxofuran-2-acetate <=> 2-Oxo-2,3-dihydrofuran-5-acetate. 2-Carboxy-2,5-dihydro-5-oxofuran-2-acetate <=> 2-Oxo-2,3-dihydrofuran-5-acetate + CO2 (R03470, EC 4.1.1.44). Catalysed by 4-carboxymuconolactone decarboxylase: C663_2534.
* 2',3'-Cyclic AMP <=> 3'-AMP. 2',3'-Cyclic AMP + H2O <=> 3'-AMP (R03537, EC 3.1.4.16). Catalysed by 2',3'-cyclic-nucleotide 2'-phosphodiesterase / 3'-nucleotidase / 5'-nucleotidase: cpdB; 2',3'-cyclic-nucleotide 2'-phosphodiesterase: C663_1740.
* 3'-AMP <=> Adenosine. 3'-AMP + H2O <=> Adenosine + Orthophosphate (R01562, EC 3.1.3.6). Catalysed by 2',3'-cyclic-nucleotide 2'-phosphodiesterase / 3'-nucleotidase / 5'-nucleotidase: cpdB.
* 2',3'-Cyclic UMP <=> 3'-UMP. 2',3'-Cyclic UMP + H2O <=> 3'-UMP (R03538, EC 3.1.4.16). Catalysed by 2',3'-cyclic-nucleotide 2'-phosphodiesterase / 3'-nucleotidase / 5'-nucleotidase: cpdB; 2',3'-cyclic-nucleotide 2'-phosphodiesterase: C663_1740.
* 3'-UMP <=> Uridine. 3'-UMP + H2O <=> Uridine + Orthophosphate (R01877, EC 3.1.3.6). Catalysed by 2',3'-cyclic-nucleotide 2'-phosphodiesterase / 3'-nucleotidase / 5'-nucleotidase: cpdB.
* Carbamate <=> Carbamoyl phosphate. ATP + Carbamate <=> ADP + Carbamoyl phosphate (R01395, EC 6.3.5.5). Catalysed by carbamoyl-phosphate synthase large subunit: carB, pyrAB; carbamoyl-phosphate synthase small subunit: carA, pyrAA.
* D-Allose 6-phosphate <=> D-Allulose 6-phosphate (R09030, EC 5.3.1.6). Catalysed by ribose 5-phosphate isomerase B: ywlF.
* L-Selenocysteine <=> L-Alanine + Hydrogen selenide. L-Selenocysteine + Reduced acceptor <=> Hydrogen selenide + L-Alanine + Acceptor (R03599, EC 4.4.1.16). Catalysed by cysteine desulfurase / selenocysteine lyase: csd (C663_3128).
* Aminoacetone <=> Methylglyoxal. Aminoacetone + H2O + Oxygen <=> Methylglyoxal + Ammonia + Hydrogen peroxide (R02529, EC 1.4.3.4). Catalysed by monoamine oxidase: C663_1953.
* Phylloquinone <=> Phylloquinol. Phylloquinone + NADH + H+ <=> Phylloquinol + NAD+ (R03816, EC 1.6.5.2). Catalysed by NAD(P)H dehydrogenase (quinone): yhcB.
* Glutaminyl-tRNA <=> L-Glutamyl-tRNA(Gln). Glutaminyl-tRNA + L-Glutamate + Orthophosphate + ADP <=> L-Glutamyl-tRNA(Gln) + L-Glutamine + ATP + H2O (R03905, EC 6.3.5.7). Catalysed by aspartyl-tRNA(Asn)/glutamyl-tRNA(Gln) amidotransferase subunit A: gatA (C663_0692); aspartyl-tRNA(Asn)/glutamyl-tRNA(Gln) amidotransferase subunit B: gatB (C663_0693); aspartyl-tRNA(Asn)/glutamyl-tRNA(Gln) amidotransferase subunit C: gatC (C663_0691).
* L-Glutamyl-tRNA(Gln) <=> L-Glutamate. ATP + L-Glutamate + tRNA(Gln) <=> AMP + Diphosphate + L-Glutamyl-tRNA(Gln) (R03651, EC 6.1.1.24). Catalysed by nondiscriminating glutamyl-tRNA synthetase: gltX.
* 2',3'-Cyclic CMP <=> 3'-CMP. 2',3'-Cyclic CMP + H2O <=> 3'-CMP (R03929, EC 3.1.4.16). Catalysed by 2',3'-cyclic-nucleotide 2'-phosphodiesterase / 3'-nucleotidase / 5'-nucleotidase: cpdB; 2',3'-cyclic-nucleotide 2'-phosphodiesterase: C663_1740.
* 3'-CMP <=> Cytidine. 3'-CMP + H2O <=> Cytidine + Orthophosphate (R02370, EC 3.1.3.6). Catalysed by 2',3'-cyclic-nucleotide 2'-phosphodiesterase / 3'-nucleotidase / 5'-nucleotidase: cpdB.
* alpha-D-Galactosyl-(1->4)-beta-D-galactosyl-(1->4)-beta-D-glucosyl-(1<->1)-ceramide <=> Lactosylceramide. alpha-D-Galactosyl-(1->4)-beta-D-galactosyl-(1->4)-beta-D-glucosyl-(1<->1)-ceramide + H2O <=> D-Galactose + Lactosylceramide (R03618, EC 3.2.1.22). Catalysed by alpha-galactosidase: melA.
* 2-Methylbut-2-enoyl-CoA <=> (S)-2-Methylbutanoyl-CoA. (S)-2-Methylbutanoyl-CoA + Acceptor <=> 2-Methylbut-2-enoyl-CoA + Reduced acceptor (R03172, EC 1.3.8.1). Catalysed by butyryl-CoA dehydrogenase: acdA.
* 5-Hydroxyindoleacetaldehyde <=> 5-Hydroxyindoleacetate. 5-Hydroxyindoleacetaldehyde + NAD+ + H2O <=> 5-Hydroxyindoleacetate + H+ + NADH (R04903, EC 1.2.1.3). Catalysed by aldehyde dehydrogenase (NAD+): dhaS, ywdH, aldY, aldX.
* 5-Hydroxykynurenamine <=> 4,6-Dihydroxyquinoline. 5-Hydroxykynurenamine + H2O + Oxygen <=> 4,6-Dihydroxyquinoline + Ammonia + Hydrogen peroxide + H2O (R04908, EC 1.4.3.4). Catalysed by monoamine oxidase: C663_1953.
* L-Selenocysteine <=> L-Selenocystathionine. O-Phosphorylhomoserine + L-Selenocysteine <=> L-Selenocystathionine + Orthophosphate (R04944, EC 2.5.1.48). Catalysed by cystathionine gamma-synthase: metB.
* L-Selenocystathionine <=> Selenohomocysteine. L-Selenocystathionine + H2O <=> Selenohomocysteine + Ammonia + Pyruvate (R04941, EC 4.4.1.13). Catalysed by cysteine-S-conjugate beta-lyase: patB.
* Selenohomocysteine <=> L-Selenomethionine. Selenohomocysteine + 5-Methyltetrahydropteroyltri-L-glutamate <=> L-Selenomethionine + Tetrahydropteroyltri-L-glutamate (R09365, EC 2.1.1.13, 2.1.1.14). Catalysed by 5-methyltetrahydropteroyltriglutamate--homocysteine methyltransferase: metE; methionine synthase / methylenetetrahydrofolate reductase (NADH): yitJ.
* L-Selenomethionine <=> Selenomethionyl-tRNA(Met). ATP + L-Selenomethionine + tRNA(Met) <=> AMP + Diphosphate + Selenomethionyl-tRNA(Met) (R04773, EC 6.1.1.10). Catalysed by methionyl-tRNA synthetase: metG (C663_0039).
* L-Selenocysteine <=> L-Selenocystathionine. O-Succinyl-L-homoserine + L-Selenocysteine <=> L-Selenocystathionine + Succinate (R04946, EC 2.5.1.48). Catalysed by cystathionine gamma-synthase: metB.
* 2',3'-Cyclic GMP <=> Guanosine 3'-phosphate. 2',3'-Cyclic GMP + H2O <=> Guanosine 3'-phosphate (R05135, EC 3.1.4.16). Catalysed by 2',3'-cyclic-nucleotide 2'-phosphodiesterase / 3'-nucleotidase / 5'-nucleotidase: cpdB; 2',3'-cyclic-nucleotide 2'-phosphodiesterase: C663_1740.
* Guanosine 3'-phosphate <=> Guanosine. Guanosine 3'-phosphate + H2O <=> Guanosine + Orthophosphate (R02148, EC 3.1.3.6). Catalysed by 2',3'-cyclic-nucleotide 2'-phosphodiesterase / 3'-nucleotidase / 5'-nucleotidase: cpdB.
* trans-3-Chloroacrylic acid <=> trans-3-Chloroallyl aldehyde. trans-3-Chloroallyl aldehyde + H2O <=> trans-3-Chloroacrylic acid + 2 H+ (R05237, EC 1.2.1.3). Catalysed by aldehyde dehydrogenase (NAD+): dhaS, ywdH, aldY, aldX.
* trans-3-Chloroallyl aldehyde <=> trans-3-Chloro-2-propene-1-ol. trans-3-Chloro-2-propene-1-ol + NAD+ <=> trans-3-Chloroallyl aldehyde + NADH + H+ (R05233, EC 1.1.1.1). Catalysed by S-(hydroxymethyl)glutathione dehydrogenase / alcohol dehydrogenase: adhB.
* cis-3-Chloroacrylic acid <=> cis-3-Chloroallyl aldehyde. cis-3-Chloroallyl aldehyde + H2O <=> cis-3-Chloroacrylic acid + 2 H+ (R05238, EC 1.2.1.3). Catalysed by aldehyde dehydrogenase (NAD+): dhaS, ywdH, aldY, aldX.
* cis-3-Chloroallyl aldehyde <=> cis-3-Chloro-2-propene-1-ol. cis-3-Chloro-2-propene-1-ol + NAD+ <=> cis-3-Chloroallyl aldehyde + NADH + H+ (R05234, EC 1.1.1.1). Catalysed by S-(hydroxymethyl)glutathione dehydrogenase / alcohol dehydrogenase: adhB.
* Chloroacetic acid <=> Chloroacetaldehyde. Chloroacetaldehyde + NAD+ + H2O <=> Chloroacetic acid + NADH + H+ (R05286, EC 1.2.1.3). Catalysed by aldehyde dehydrogenase (NAD+): dhaS, ywdH, aldY, aldX.
* Chloroacetic acid <=> Glycolate. Chloroacetic acid + H2O <=> Glycolate + Hydrochloric acid (R05287, EC 3.8.1.2). Catalysed by 2-haloacid dehalogenase: yfnB (C663_0759).
* 4-Chlorocatechol <=> 5-Chloro-2-hydroxymuconic semialdehyde. 4-Chlorocatechol + Oxygen <=> 5-Chloro-2-hydroxymuconic semialdehyde (R05406, EC 1.13.11.2). Catalysed by catechol 2,3-dioxygenase: C663_0846.
* D-Galactarate <=> 5-Dehydro-4-deoxy-D-glucarate. D-Galactarate <=> 5-Dehydro-4-deoxy-D-glucarate + H2O (R05608, EC 4.2.1.42). Catalysed by galactarate dehydratase: C663_0240.
* (R,R)-Tartaric acid <=> 2-Hydroxy-3-oxosuccinate. (R,R)-Tartaric acid + NAD+ <=> 2-Hydroxy-3-oxosuccinate + NADH + H+ (R06180, EC 1.1.1.93). Catalysed by tartrate dehydrogenase/decarboxylase / D-malate dehydrogenase: ycsA.
* (R)-Lipoate <=> Lipoyl-AMP. ATP + (R)-Lipoate <=> Diphosphate + Lipoyl-AMP (R07770, EC 6.3.1.20). Catalysed by lipoate---protein ligase: lplA.
* 1D-chiro-Inositol <=> 1-Keto-D-chiro-inositol. 1D-chiro-Inositol + NAD+ <=> 1-Keto-D-chiro-inositol + NADH + H+ (R09951, EC 1.1.1.369). Catalysed by myo-inositol 2-dehydrogenase / D-chiro-inositol 1-dehydrogenase: yrbE, iolG.
* 1-Keto-D-chiro-inositol <=> 2,4,6/3,5-Pentahydroxycyclohexanone (R09952, EC 5.3.99.11). Catalysed by 2-keto-myo-inositol isomerase: iolI (C663_3887).
* scyllo-Inositol <=> 2,4,6/3,5-Pentahydroxycyclohexanone. scyllo-Inositol + NAD+ <=> 2,4,6/3,5-Pentahydroxycyclohexanone + NADH + H+ (R09953, EC 1.1.1.370). Catalysed by scyllo-inositol 2-dehydrogenase (NAD+): yisS (C663_1108).
* scyllo-Inositol <=> 2,4,6/3,5-Pentahydroxycyclohexanone. scyllo-Inositol + NADP+ <=> 2,4,6/3,5-Pentahydroxycyclohexanone + NADPH + H+ (R09954, EC 1.1.1.371, 1.1.1.-). Catalysed by scyllo-inositol 2-dehydrogenase (NADP+): yvaA (C663_3223); scyllo-inositol 2-dehydrogenase (NADP+): yulF (C663_2970).
* (S)-2-Aminobutanoate <=> 2-Oxobutanoate. (S)-2-Aminobutanoate + 2-Oxoglutarate <=> 2-Oxobutanoate + L-Glutamate (R10991, EC 2.6.1.42). Catalysed by branched-chain amino acid aminotransferase: ilvE, ywaA.
* (R)-Lipoate <=> Enzyme N6-(lipoyl)lysine. ATP + (R)-Lipoate + [Lipoyl-carrier protein]-L-lysine <=> Protein N6-(lipoyl)lysine + AMP + Diphosphate (R11143, EC 6.3.1.20). Catalysed by lipoate---protein ligase: lplA.
* Isomaltose <=> D-Glucose. Isomaltose + H2O <=> alpha-D-Glucose + D-Glucose (R01718, EC 3.2.1.10). Catalysed by oligo-1,6-glucosidase: ycdG, malL.
* Acyl-[acyl-carrier protein] <=> Acyl phosphate. Acyl-[acyl-carrier protein] + Orthophosphate <=> Acyl phosphate + Acyl-carrier protein (R12240, EC 2.3.1.274). Catalysed by phosphate acyltransferase: plsX (C663_1633).
* (R)-Lipoate <=> Lipoylprotein. ATP + (R)-Lipoate + Glycine cleavage system H <=> Lipoylprotein + AMP + Diphosphate (R12433, EC 6.3.1.20). Catalysed by lipoate---protein ligase: lplA.
* Dihydrolipoate <=> Dihydrolipoyl-AMP. ATP + Dihydrolipoate <=> Dihydrolipoyl-AMP + Diphosphate (R12434). Catalysed by lipoate---protein ligase: lplA.
* Acyl-[acyl-carrier protein] + Malonyl-[acyl-carrier protein] <=> 3-Oxoacyl-[acyl-carrier protein] + CO2 + Acyl-carrier protein (R02768, EC 2.3.1.179). Catalysed by 3-oxoacyl-[acyl-carrier-protein] synthase II: fabF.

[Other genes on the map]
* atpF (C663_3584): ATP synthase subunit B [K02109]
* atpE (C663_3585): ATP synthase subunit C [K02110]
* atpA (C663_3582): ATP synthase subunit alpha [K02111; EC 7.1.2.2, 7.2.2.1]
* atpD (C663_3580): ATP synthase subunit beta [K02112; EC 7.1.2.2, 7.2.2.1]
* atpH (C663_3583): ATP synthase subunit delta [K02113]
* atpC (C663_3579): ATP synthase subunit epsilon [K02114]
* atpG (C663_3581): ATP synthase subunit gamma [K02115]
* ctaD (C663_1534): cytochrome caa3 oxidase (subunit I) [K02274; EC 7.1.1.9]
* ctaC (C663_1533): cytochrome caa3 oxidase (subunit II) [K02275; EC 7.1.1.9]
* ctaE (C663_1535): cytochrome caa3 oxidase (subunit III) [K02276; EC 7.1.1.9]
* ctaF (C663_1536): cytochrome caa3 oxidase (subunit IV) [K02277; EC 7.1.1.9]
* gamA (C663_0224): glucosamine-6-phosphate isomerase [K02564; EC 3.5.99.6]
* nagB (C663_3391): N-acetylglucosamine-6-phosphate isomerase [K02564; EC 3.5.99.6]
* yjlD (C663_1261): NADH dehydrogenase [K03885; EC 1.6.5.9]
* C663_3069: hypothetical protein [K03885; EC 1.6.5.9]
* yutJ (C663_3078): putative NADH dehydrogenase [K03885; EC 1.6.5.9]
* qcrA (C663_2129): menaquinol-cytochrome c oxidoreductase (iron-sulfur subunit) [K03886; EC 7.1.1.8]
* qcrB (C663_2128): menaquinol-cytochrome c reductase cytochrome b subunit [K03887; EC 7.1.1.8]
* qcrC (C663_2127): menaquinol-cytochrome c oxidoreductase (cytochrome cc subunit) [K03888; EC 7.1.1.8]
* ponA (C663_2105): peptidoglycan glycosyltransferase (penicillin-binding proteins 1A and 1B) [K05366; EC 2.4.99.28, 3.4.16.4]
* dacA (C663_0012): D-alanyl-D-alanine carboxypeptidase [K07258; EC 3.4.16.4]
* dacB (C663_2196): D-alanyl-D-alanine carboxypeptidase [K07258; EC 3.4.16.4]
* dacF (C663_2224): D-alanyl-D-alanine carboxypeptidase [K07258; EC 3.4.16.4]
* dacC (C663_1897): D-alanyl-D-alanine carboxypeptidase [K07259; EC 3.4.16.4, 3.4.21.-]
* yodJ (C663_2017): D-alanyl-D-alanine carboxypeptidase lipoprotein [K07260; EC 3.4.17.14]
* spoVD (C663_1561): penicillin-binding protein [K08384]
* pbpB (C663_1560): penicillin-binding protein 2B [K08724]
* pbpF (C663_1035): penicillin-binding protein [K12555; EC 2.4.99.28, 3.4.16.4]
* pbpD (C663_3010): penicillin-binding protein 4 [K18770; EC 2.4.99.28, 3.4.16.4]
* ywhE (C663_3656): sporulation specific penicillin-binding protein [K21464; EC 2.4.99.28, 3.4.16.4]
* pbpA (C663_2383): transpeptidase (penicillin-binding protein 2A) [K21465]
* C663_1441: hypothetical protein [K21466]
* C663_0166: hypothetical protein [K21469; EC 3.4.16.4]

[Modules complete in this genome]
* Valine/isoleucine biosynthesis, pyruvate => valine / 2-oxobutanoate => isoleucine (M00019)
* Serine biosynthesis, glycerate-3P => serine (M00020)
* Cysteine biosynthesis, serine => cysteine (M00021)
* Shikimate pathway, phosphoenolpyruvate + erythrose-4P => chorismate (M00022)
* Riboflavin biosynthesis, plants and bacteria, GTP => riboflavin/FMN/FAD (M00125)
* C10-C20 isoprenoid biosynthesis, bacteria (M00364)
* De novo purine biosynthesis, PRPP + glutamine => IMP (M00048)
* Adenine ribonucleotide biosynthesis, IMP => ADP,ATP (M00049)
* Guanine ribonucleotide biosynthesis, IMP => GDP,GTP (M00050)
* Pyrimidine ribonucleotide biosynthesis, UMP => UDP/UTP,CDP/CTP (M00052)
* Deoxyribonucleotide biosynthesis, ADP/GDP/CDP/UDP => dATP/dGTP/dCTP/dUTP (M00053)
* beta-Oxidation, acyl-CoA synthesis (M00086)
* Polyamine biosynthesis, arginine => agmatine => putrescine => spermidine (M00133)
* GABA biosynthesis, eukaryotes, putrescine => GABA (M00135)
* Formaldehyde assimilation, ribulose monophosphate pathway (M00345)
* Histidine degradation, histidine => N-formiminoglutamate => glutamate (M00045)
* Citrate cycle, first carbon oxidation, oxaloacetate => 2-oxoglutarate (M00010)
* Citrate cycle, second carbon oxidation, 2-oxoglutarate => oxaloacetate (M00011)
* Glycolysis, core module involving three-carbon compounds (M00002)
* Gluconeogenesis, oxaloacetate => fructose-6P (M00003)
* Pentose phosphate pathway (Pentose phosphate cycle) (M00004)
* PRPP biosynthesis, ribose-5P => PRPP (M00005)
* Pentose phosphate pathway, oxidative phase, glucose-6P => ribulose-5P (M00006)
* Glycolysis (Embden-Meyerhof pathway), glucose => pyruvate (M00001)
* Pantothenate biosynthesis, valine/L-aspartate => pantothenate (M00119)
* Lysine biosynthesis, acetyl-DAP pathway, aspartate => lysine (M00525)
* Pentose phosphate pathway, non-oxidative phase, fructose-6P => ribose-5P (M00007)
* Citrate cycle (TCA cycle, Krebs cycle) (M00009)
* Proline biosynthesis, glutamate => proline (M00015)
* Methionine biosynthesis, aspartate => homoserine => methionine (M00017)
* Threonine biosynthesis, aspartate => homoserine => threonine (M00018)
* Coenzyme A biosynthesis, pantothenate => CoA (M00120)
* Biotin biosynthesis, pimeloyl-ACP/CoA => biotin (M00123)
* C5 isoprenoid biosynthesis, non-mevalonate pathway (M00096)
* Assimilatory sulfate reduction, sulfate => H2S (M00176)
* Cytochrome bc1 complex respiratory unit (M00151)
* Cytochrome c oxidase, prokaryotes (M00155)
* UDP-Glc biosynthesis, Glc => UDP-Glc (M00549)
* Betaine biosynthesis, choline => betaine (M00555)
* Glycine cleavage system (M00621)
* Cytochrome aa3-600 menaquinol oxidase (M00416)
* Assimilatory nitrate reduction, nitrate => ammonia (M00531)
* Isoleucine biosynthesis, threonine => 2-oxobutanoate => isoleucine (M00570)
* Galacturonate degradation, bacteria, galacturonate => pyruvate + glyceraldehyde-3P (M00631)
* Biotin biosynthesis, BioI pathway, long-chain-acyl-ACP => pimeloyl-ACP => biotin (M00573)
* Biotin biosynthesis, BioW pathway, pimelate => pimeloyl-CoA => biotin (M00577)
* Phosphate acetyltransferase-acetate kinase pathway, acetyl-CoA => acetate (M00579)
* Leucine biosynthesis, 2-oxoisovalerate => 2-oxoisocaproate (M00432)
* Fatty acid biosynthesis, initiation (M00082)
* Fatty acid biosynthesis, elongation (M00083)
* Pyruvate oxidation, pyruvate => acetyl-CoA (M00307)
* Phosphatidylethanolamine (PE) biosynthesis, PA => PS => PE (M00093)
* Arginine biosynthesis, ornithine => arginine (M00844)
* Siroheme biosynthesis, glutamyl-tRNA => siroheme (M00846)
* dTDP-L-Rha biosynthesis, Glc-1P => dTDP-L-Rha (M00793)
* Kanosamine biosynthesis, glucose-6P => kanosamine (M00877)
* Bacilysin biosynthesis, prephenate => bacilysin (M00787)
* Glycogen biosynthesis, glucose-1P => glycogen/starch (M00854)
* Lipoic acid biosynthesis, animals and bacteria, octanoyl-ACP => dihydrolipoyl-H => dihydrolipoyl-E2 (M00883)
* Molybdenum cofactor biosynthesis, GTP => molybdenum cofactor (M00880)
* Pyrimidine deoxyribonucleotide biosynthesis, UDP => dTTP (M00938)
* Proline degradation, proline => glutamate (M00970)
* Proline metabolism (M00972)
* Heme biosynthesis, bacteria, glutamyl-tRNA => coproporphyrin III => heme (M00926)
* UDP-GlcNAc biosynthesis, prokaryotes, Fru-6P => UDP-GlcNAc (M00909)
* Pyridoxal phosphate biosynthesis, R5P + glyceraldehyde-3P + glutamine => pyridoxal-P (M00916)
* Thiamine salvage pathway, HMP/HET => TMP (M00899)
* Thiamine biosynthesis, prokaryotes, AIR (+ DXP/glycine) => TMP/TPP (M00895)
* UDP-MurNAc biosynthesis, Fru-6P => UDP-MurNAc (M00995)
* PreQ1 biosynthesis, GTP => 7-Aminomethyl-7-deazaguanine (M00988)
* Methylcitrate cycle (M00982)
